Model Exported from COBRA Toolbox (emilpaulitz/PCM): MetaCyc:pyrimidine ribonucleotides interconversion
Organism: an organism or community that the file does not name
4 reactions and 2 genes.

1. ATP:UMP phosphotransferase, EC 2.7.4.14, 2.7.4.22
   Adenosine 5-triphosphate + Uridine 5-phosphate <=> Adenosine 5-diphosphate + Uridine diphosphate  (chloroplast)
   Genes: At3g18680

2. ATP:CMP phosphotransferase, EC 2.7.4.14, 2.7.4.25
   Adenosine 5-triphosphate + Cytidine 5-monophosphate <=> Adenosine 5-diphosphate + CDP  (chloroplast)
   Note: Imported from aragem model, gpr from Uniprot

3. ATP:CDP phosphotransferase, EC 2.7.4.6
   Adenosine 5-triphosphate + CDP => Adenosine 5-diphosphate + Cytidine triphosphate  (chloroplast)
   Genes: ATSus_1_5G61830

4. ATP:UDP phosphotransferase, EC 2.7.4.6
   Adenosine 5-triphosphate + Uridine diphosphate => Adenosine 5-diphosphate + Uridine triphosphate  (chloroplast)
   Genes: ATSus_1_5G61830